Cacetobut_824Reg_lcts (ErlonMendes/Engenharia-Quimica-MATLAB): TCA cycle
Organism: Clostridium acetobutylicum ATCC 824
9 reactions and 13 genes.

reaction | equation | compartment | EC | gene rule | PMID
FUM: fumarase | H2O + Fumarate ⇌ Malonyl-[acyl-carrier protein] | cytosol | 4.2.1.2 | CAC3091 and CAC3090 | -
ME1: malic enzyme (NAD) | NAD+ + Malonyl-[acyl-carrier protein] → Pyruvate + NADH + CO2 | cytosol | 1.1.1.38, 1.1.1.39 | CAC1589 or CAC1596 | -
MDH: malate dehydrogenase | NAD+ + Malonyl-[acyl-carrier protein] ⇌ H+ + Oxaloacetate + NADH | cytosol | 1.1.1.299, 1.1.1.37 | CAC0566 | -
CS: citrate synthase | H2O + Oxaloacetate + Acetyl-CoA → H+ + Citrate + CoA | cytosol | 2.3.3.1, 2.3.3.16, 2.3.3.3 | - | -
ACONT: aconitase | Citrate ⇌ Isocitrate | cytosol | 4.2.1.3 | CAC0971 | -
ICDHxm: Isocitrate dehydrogenase (NAD+) | NAD+ + Isocitrate ⇌ NADH + CO2 + 2-Oxoglutarate | cytosol | 1.1.1.286, 1.1.1.41 | CAC0972 | -
IPPS: 2-isopropylmalate synthase | H2O + Acetyl-CoA + 3-Methyl-2-oxobutanoate → H+ + 3-Carboxy-3-hydroxy-4-methylpentanoate + CoA | cytosol | 2.3.3.13 | CAC0261 or CAC0273 or CAC3174 or CAC0970 | -
SUCD1: Succinate dehydrogenase | 2 H+ + Fumarate + ferredoxin (reduced) 2[4Fe-4S] ⇌ ferredoxin (oxidized) 2[4Fe-4S] + Succinate | cytosol | 1.3.5.1 | - | -
SUCOAS: Succinate--CoA ligase (ADP-forming) | ATP + CoA + Succinate ⇌ ADP + Phosphate + Succinyl-CoA | cytosol | 6.2.1.5 | CAP0163 and CAP0164 | -